One subsystem of Lactobacillus farciminis KCTC 3681 (Tjmoutinho/Lactobacillus), a genome-scale metabolic model of Companilactobacillus farciminis KCTC 3681 = DSM 20184: 11 reactions and 20 genes.
The model file names no subsystems; reactions are grouped by the subsystem or pathway that their identifiers have in BiGG, VMH, KEGG or MetaCyc, so a group may be only a fragment of its pathway.

reaction | equation | compartment | EC | gene rule | PMID
UDPglucose 4-epimerase | UDP-glucose <=> UDP-galactose | cytosol | 5.1.3.2 | 936140_._3_._peg_._1230 | -
UTP:alpha-D-galactose-1-phosphate uridylyltransferase | UTP + D-Galactose 1-phosphate <=> PPi + UDP-galactose | cytosol | 2.7.7.10 | 936140_._3_._peg_._1529 or 936140_._3_._peg_._2099 | -
sucrose glucohydrolase | H2O + Sucrose => D-Glucose + D-Fructose | cytosol | 3.2.1.10, 3.2.1.20, 3.2.1.48 | 936140_._3_._peg_._120 or 936140_._3_._peg_._1251 or 936140_._3_._peg_._1254 or 936140_._3_._peg_._132 | -
Lactose 6-phosphate 6-phosphogalactohydrolase | H2O + Lactose-6-phosphate => beta-D-Glucose + 6-Phospho-D-galactose | cytosol | 3.2.1.85 | 936140_._3_._peg_._1598 or 936140_._3_._peg_._1602 or 936140_._3_._peg_._809 | -
D-Galactose 6-phosphate ketol-isomerase | 6-Phospho-D-galactose <=> D-Tagatose 6-phosphate | cytosol | 5.3.1.26 | 936140_._3_._peg_._789 or 936140_._3_._peg_._790 | -
UTP:D-Tagatose 6-phosphate 1-phosphotransferase | UTP + D-Tagatose 6-phosphate <=> UDP + H+ + D-Tagatose 1,6-biphosphate | cytosol | 2.7.1.11 | 936140_._3_._peg_._1938 | -
CTP:D-Tagatose 6-phosphate 1-phosphotransferase | CTP + D-Tagatose 6-phosphate <=> H+ + CDP + D-Tagatose 1,6-biphosphate | cytosol | 2.7.1.11 | 936140_._3_._peg_._1938 | -
ATP:D-tagatose-6-phosphate 1-phosphotransferase | ATP + D-Tagatose 6-phosphate <=> ADP + H+ + D-Tagatose 1,6-biphosphate | cytosol | 2.7.1.11, 2.7.1.144, 2.7.1.56 | ((936140_._3_._peg_._1559 or 936140_._3_._peg_._791) and 936140_._3_._peg_._1543) or (936140_._3_._peg_._1531 or 936140_._3_._peg_._865) or 936140_._3_._peg_._1938 or 936140_._3_._peg_._2098 | -
ITP:D-Tagatose 6-phosphate 1-phosphotransferase | ITP + D-Tagatose 6-phosphate <=> H+ + IDP + D-Tagatose 1,6-biphosphate | cytosol | 2.7.1.11 | 936140_._3_._peg_._1938 | -
D-tagatose 1,6-bisphosphate D-glyceraldehyde-3-phosphate-lyase (glycerone-phosphate-forming) | D-Tagatose 1,6-biphosphate <=> Glycerone-phosphate + Glyceraldehyde3-phosphate | cytosol | 4.1.2.40 | 936140_._3_._peg_._792 | -
ATP:D-galactose 1-phosphotransferase | ATP + Galactose <=> ADP + H+ + D-Galactose 1-phosphate | cytosol | 2.7.1.6 | 936140_._3_._peg_._2098 | -

Subsystem: Galactose metabolism